Carotenoid biosynthesis in Streptomyces pristinaespiralis
Subsystem of KBase model GCF_001278075.1, a genome-scale metabolic model of Streptomyces pristinaespiralis. It holds 3 reactions and 2 genes.
The model file names no subsystems; reactions are grouped by the subsystem or pathway that their identifiers have in BiGG, VMH, KEGG or MetaCyc, so a group may be only a fragment of its pathway.

1. Geranylgeranyl-diphosphate:geranylgeranyl-diphosphate geranylgeranyltransferase, EC 2.5.1.32, 2.5.1.99
   2 Geranylgeranyl diphosphate => PPi + H+ + Prephytoene diphosphate  (cytosol)
   Genes: SPRI_RS04785 and SPRI_RS09685

2. prephytoene diphosphate:geranylgeranyl-diphosphate geranylgeranyltransferase, EC 2.5.1.32
   Prephytoene diphosphate => PPi + H+ + 15-cis-Phytoene  (cytosol)
   Genes: SPRI_RS04785 and SPRI_RS09685

3. prephytoene diphosphate:geranylgeranyl-diphosphate geranylgeranyltransferase, EC 2.5.1.32
   Prephytoene diphosphate => PPi + H+ + Phytoene  (cytosol)
   Genes: SPRI_RS04785 and SPRI_RS09685